iECSE_1348 (pascalaldo/bigg_models_data), a genome-scale metabolic model of an organism or community that the file does not name: subsystems with one or two reactions
The model file names no subsystems; reactions are grouped by the subsystem or pathway that their identifiers have in BiGG, VMH, KEGG or MetaCyc, so a group may be only a fragment of its pathway.

Benzoate degradation
1. 3-oxoadipyl-CoA thiolase, EC 2.3.1.16, 2.3.1.174
   CoA + 3-Oxoadipyl-CoA → Acetyl-CoA + Succinyl-CoA  (cytosol)
   Genes: ECSE_1482

Alternate Carbon
1. aconitate isomerase (spontaneous), EC 5.3.3.7
   trans-Aconitate ⇌ cis-Aconitate  (cytosol)
   Genes: none (spontaneous)
2. Trans-aconitate methyltransferase, EC 2.1.1.144
   trans-Aconitate + S-Adenosyl-L-methionine → E-3-carboxy-2-pentenedioate 6-methyl ester + S-Adenosyl-L-homocysteine  (cytosol)
   Genes: ECSE_1609

Biomass and maintenance functions
1. ATP maintenance requirement, EC 3.6.1.15, 3.6.1.3, 3.6.1.5
   ATP + H2O → ADP + H+ + Phosphate  (cytosol)
2. nucleoside-triphosphatase (ATP), EC 3.6.1.15, 3.6.1.3, 3.6.1.5
   ATP + H2O → ADP + H+ + Phosphate  (cytosol)
   Genes: ECSE_0720 or ECSE_4461

Glycine, serine and threonine metabolism
1. betaine-aldehyde dehydrogenase, EC 1.2.1.8
   Betaine aldehyde + H2O + NAD+ → Glycine betaine + 2 H+ + NADH  (cytosol)
   Genes: ECSE_0333

Alternate Carbon and Nitrogen source, Amines and Polyamines Metabolism
1. betaine-aldehyde dehydrogenase, EC 1.2.1.8
   Betaine aldehyde + H2O + NADP+ → Glycine betaine + 2 H+ + NADPH  (cytosol)
   Genes: ECSE_0333

ROS Detoxification
1. catalase, EC 1.11.1.21, 1.11.1.6
   2 Hydrogen peroxide → 2 H2O + O2  (cytosol)
   Genes: ECSE_1902 or ECSE_4236 Closed in the default model.
2. superoxide dismutase, EC 1.15.1.1
   2 H+ + 2 Superoxide anion → Hydrogen peroxide + O2  (cytosol)
   Genes: ECSE_4197 or ECSE_1780 Closed in the default model.

Other Amino Acid Metabolism
1. choline dehydrogenase, EC 1.1.1, 1.1.1.1
   Choline + NAD+ → Betaine aldehyde + H+ + NADH  (cytosol)
   Genes: ECSE_0332

Sulfite metabolism
1. Cyanide sulfurtransferase, EC 2.8.1.1
   Hydrogen cyanide + Thiosulfate → H+ + Sulfite + Thiocyanate  (cytosol)
   Genes: ECSE_3691

Iron uptake and metabolism
1. flavodoxin reductase (NADPH)
   2 flavodoxin semi oxidized + NADPH → 2 Flavodoxin reduced + H+ + NADP+  (cytosol)
   Genes: (ECSE_0746 and ECSE_4213) or (ECSE_3158 and ECSE_4213)

Glutathione metabolism
1. glutathione peridoxase, EC 1.11.1.9
   2 Reduced glutathione + Hydrogen peroxide → Oxidized glutathione + 2 H2O  (cytosol)
   Genes: ECSE_1835

Butanoate metabolism
1. HCO3 equilibration reaction, EC 4.2.1.1
   CO2 + H2O ⇌ H+ + Bicarbonate  (cytosol)
   Genes: ECSE_0126 or ECSE_0364

Ubiquinone and other terpenoid-quinone biosynthesis
1. Isochorismate Synthase
   chorismate → Isochorismate  (cytosol)
   Genes: ECSE_0660

Respiration
1. polyphosphate kinase
   ATP + Diphosphate ⇌ ADP + Inorganic triphosphate  (cytosol)
   Genes: ECSE_2787
2. polyphosphate kinase
   ATP + Phosphate ⇌ ADP + Diphosphate  (cytosol)
   Genes: ECSE_2787

Selenoamino acid metabolism
1. Selenophosphate synthase, EC 2.7.9.3
   ATP + H2O + Selenide → AMP + Phosphate + Selenophosphate  (cytosol)
   Genes: ECSE_1935

Sulfur metabolism
1. sulfite reductase (NADPH2)
   5 H+ + 3 NADPH + Sulfite → 3 H2O + Hydrogen sulfide + 3 NADP+  (cytosol)
   Genes: ECSE_3019 and ECSE_3020

Cofactor and Prosthetic Group Metabolism
1. hydrogen peroxide reductase (thioredoxin), EC 1.11.1.15, 1.11.1.16
   Hydrogen peroxide + Reduced thioredoxin → 2 H2O + Oxidized thioredoxin  (cytosol)
   Genes: (ECSE_2764 and ECSE_4063) or (ECSE_2764 and ECSE_2871) or ECSE_1835

Glycine, serine, alanine, and threonine metabolism
1. L-allo-Threonine Aldolase
   L-Allo-threonine → Acetaldehyde + Glycine  (cytosol)
   Genes: ECSE_2838 or ECSE_0928
2. Threonine aldolase
   L-Threonine → Acetaldehyde + Glycine  (cytosol)
   Genes: ECSE_2838 or ECSE_0928

Nucleotides and nucleic acids
1. uricase, EC 1.7.3.3
   2 H2O + O2 + Urate → Allantoin + CO2 + Hydrogen peroxide  (cytosol)

Translation
1. Pseudouridylate synthase
   2 H+ + alpha-D-Ribose 5-phosphate + Uracil → H2O + Pseudouridine 5-phosphate  (cytosol)
   Genes: ECSE_2880

Tyrosine metabolism
1. 2-hydroxyhepta-2,4-diene-1,7-dioate isomerase
   2-Hydroxyhepta-2-4-dienedioate ⇌ 2-Oxohept-3-ene-1,7-dioate  (cytosol)
   Genes: ECSE_4629
2. 2-oxo-hept-3-ene-1,7-dioate hydratase, EC 4.2.1.-
   2-Oxohept-3-ene-1,7-dioate + H2O → 2,4-Dihydroxyhept-2-enedioate  (cytosol)
   Genes: ECSE_4625

Fatty acid oxidation
1. hexadecenoyl coa cis trans isomerization
   Hexadecenoyl-CoA (n-C16:1CoA) → trans-Hexadec-2-enoyl-CoA  (cytosol)
   Genes: ECSE_4132

Purine synthesis
1. phosphoribosylaminoimidazolesuccinocarboxamide synthase
   5-amino-1-(5-phospho-D-ribosyl)imidazole-4-carboxylate + L-Aspartate + ATP ⇌ (S)-2-[5-Amino-1-(5-phospho-D-ribosyl)imidazole-4-carboxamido]succinate + ADP + H+ + Phosphate  (cytosol)
   Genes: ECSE_2760

Tryptophan metabolism
1. tryptophan transaminase, EC 2.6.1.27
   2-Oxoglutarate + L-Tryptophan ⇌ L-Glutamate + Indolepyruvate  (cytosol)
   Genes: ECSE_4347

Transport, extracellular
1. inositol transport in via proton symport
   H+ [extracellular space] + myo-Inositol [extracellular space] ⇌ H+ [cytosol] + myo-Inositol [cytosol]

Phenylalanine metabolism
1. Phenylacetyl-CoA oxygenase/reductase
   H2 + O2 + Phenylacetyl-CoA → 1,2-Dihydroxy-1,2-dihydrophenylacetyl-CoA  (cytosol)
   Genes: ECSE_1475 and ECSE_1477 and ECSE_1474 and ECSE_1476 and ECSE_1473
2. Phenylpyruvate:oxygen oxidoreductase (hydroxylating,decarboxylating), EC 1.13.11.27
   O2 + Phenylpyruvate → 2 hydroxyphenylacetate + CO2  (cytosol)
   Genes: ECSE_4509

Ubiquinone Biosynthesis
1. URFGTT, EC 2.1.1.163, 2.1.1.201
   2-Octaprenyl-6-methoxy-1,4-benzoquinone + S-Adenosyl-L-methionine → 2-Octaprenyl-3-methyl-6-methoxy-1,4-benzoquinone + S-Adenosyl-L-homocysteine + H+  (cytosol)
   Genes: ECSE_4121

Raffinose Metabolism
1. raffinose hydrolyzing enzyme, EC 3.2.1.26
   H2O + Raffinose → D-Fructose + Melibiose  (cytosol)
   Genes: ECSE_2660